Wood-Ljungdahl Pathway in Eggerthella lenta
Subsystem of Eggerthella_lenta_DSM11767 (turnbaughlab/2022_Elenta_metabolicReconstructions), a genome-scale metabolic model of Eggerthella lenta. It holds 6 reactions.

1. CODH/Acetyl-CoA synthase (Wood-Ljundahl)
   CO2 + CoA + Reduced ferredoxin + Methylcorrinoid iron sulfur protein -> Acetyl-CoA + Corrinoid Iron sulfur protein + Oxidized ferredoxin + H2O + H+  (cytosol) Closed in the default model.

2. Methyltetrahydrofolate:corrinoid/iron-sulfur protein methyltransferase (MeTr)
   5-Methyltetrahydrofolate + Corrinoid Iron sulfur protein <-> Methylcorrinoid iron sulfur protein + 5,6,7,8-Tetrahydrofolate  (cytosol)

3. Formate Dehydrogenase(Ferredoxin dependent)
   CO2 + Reduced ferredoxin <-> Oxidized ferredoxin + Formate + H+  (cytosol)

4. Ferredoxin NADPH linked hydrogenase
   Reduced ferredoxin + H+ + NADPH <-> Oxidized ferredoxin + 2 Hydrogen + NADP+  (cytosol)

5. Ferredoxin NADH linked hydrogenase
   Reduced ferredoxin + H+ + NADH <-> Oxidized ferredoxin + 2 Hydrogen + NAD+  (cytosol)

6. 5,10-methylenetetrahydrofolate reductase (Ferredoxin) Electron bifurcating
   Oxidized ferredoxin + 3 H+ + 5,10-Methylenetetrahydrofolate + 2 NADH <-> 5-Methyltetrahydrofolate + Reduced ferredoxin + 2 NAD+  (cytosol)